One subsystem of Capsella_rubella_SEED_model (dengxiao01/model_contorl), a genome-scale metabolic model of Capsella rubella: 17 reactions and 27 genes.
The model file names no subsystems; reactions are grouped by the subsystem or pathway that their identifiers have in BiGG, VMH, KEGG or MetaCyc, so a group may be only a fragment of its pathway.

reaction | equation | compartment | EC | gene rule | PMID
ATP D ribose 5 phosphate diphosphotransferase | ATP + ribose-5-phosphate → AMP + H+ + PRPP | cytosol_0 | 2.7.6.1 | Carubv10023577m or Carubv10023348m or Carubv10009342m or Carubv10009207m | -
D ribose 5 phosphate aldose ketose isomerase | ribose-5-phosphate ⇌ D-Ribulose5-phosphate | cytosol_0 | 5.3.1.6 | Carubv10014364m or Carubv10020700m or Carubv10018572m | -
D ribose 5 phosphate aldose ketose isomerase n0 | ribose-5-phosphate ⇌ D-Ribulose5-phosphate | nucleus_0 | 5.3.1.6 | Carubv10014364m or Carubv10020700m or Carubv10018572m | -
6-Phospho-D-gluconate:NADP+ 2-oxidoreductase (decarboxylating) | NADP + 6-Phospho-D-gluconate → NADPH + CO2 + D-Ribulose5-phosphate | mitochondria_0 | 1.1.1.351, 1.1.1.44 | Carubv10022193m or Carubv10007559m or Carubv10013557m | -
Sedoheptulose 7 phosphate D glyceraldehyde 3 phosphate glycolaldehyde transferase d0 | Glyceraldehyde3-phosphate + Sedoheptulose7-phosphate ⇌ ribose-5-phosphate + D-Xylulose5-phosphate | stroma_0 | 2.2.1.1 | Carubv10022709m or Carubv10016731m | -
ATP D ribose 5 phosphate diphosphotransferase d0 | ATP + ribose-5-phosphate → AMP + H+ + PRPP | stroma_0 | 2.7.6.1 | Carubv10023577m or Carubv10023348m or Carubv10009342m or Carubv10009207m | -
D ribose 5 phosphate aldose ketose isomerase d0 | ribose-5-phosphate ⇌ D-Ribulose5-phosphate | stroma_0 | 5.3.1.6 | Carubv10014364m or Carubv10020700m or Carubv10018572m | -
D-Ribulose-5-phosphate 3-epimerase | D-Ribulose5-phosphate ⇌ D-Xylulose5-phosphate | stroma_0 | 5.1.3.1 | Carubv10026923m or Carubv10021593m | -
beta D Fructose 6 phosphate D glyceraldehyde 3 phosphate glycolaldehyde transferase d0 | Glyceraldehyde3-phosphate + 6-O-phosphonato-beta-D-fructofuranose ⇌ D-Xylulose5-phosphate + D-Erythrose4-phosphate | stroma_0 | 2.2.1.1 | Carubv10022709m or Carubv10016731m | -
TRANSALDOL-RXN | Glyceraldehyde3-phosphate + Sedoheptulose7-phosphate ⇌ D-Erythrose4-phosphate + 6-O-phosphonato-beta-D-fructofuranose | stroma_0 | 2.2.1.2 | Carubv10000972m or Carubv10009318m | -
ATP:D-Gluconate 6-phosphotransferase | ATP + GLCN → ADP + H+ + 6-Phospho-D-gluconate | cytosol_0 | 2.7.1.12 | Carubv10014722m | -
6-Phospho-D-gluconate:NADP+ 2-oxidoreductase (decarboxylating) | NADP + 6-Phospho-D-gluconate → NADPH + CO2 + D-Ribulose5-phosphate | cytosol_0 | 1.1.1.351, 1.1.1.44 | Carubv10022193m or Carubv10007559m or Carubv10013557m | -
6-Phospho-D-glucono-1,5-lactone lactonohydrolase | H2O + 6-phospho-D-glucono-1-5-lactone ⇌ H+ + 6-Phospho-D-gluconate | cytosol_0 | 3.1.1.31 | Carubv10002660m or Carubv10010036m or Carubv10001791m or Carubv10002841m | -
beta-D-Glucose-6-phosphate:NADP+ 1-oxoreductase | NADP + beta-D-Glucose 6-phosphate ⇌ NADPH + H+ + 6-phospho-D-glucono-1-5-lactone | cytosol_0 | 1.1.1.49 | Carubv10017030m or Carubv10002988m or Carubv10011205m or Carubv10012299m or Carubv10004456m or Carubv10004603m | -
beta-D-Glucose-6-phosphate:NADP+ 1-oxoreductase | NADP + beta-D-Glucose 6-phosphate ⇌ NADPH + H+ + 6-phospho-D-glucono-1-5-lactone | stroma_0 | 1.1.1.49 | Carubv10017030m or Carubv10002988m or Carubv10011205m or Carubv10012299m or Carubv10004456m or Carubv10004603m | -
6-Phospho-D-glucono-1,5-lactone lactonohydrolase | H2O + 6-phospho-D-glucono-1-5-lactone ⇌ H+ + 6-Phospho-D-gluconate | stroma_0 | 3.1.1.31 | Carubv10002660m or Carubv10010036m or Carubv10001791m or Carubv10002841m | -
6-Phospho-D-gluconate:NADP+ 2-oxidoreductase (decarboxylating) | NADP + 6-Phospho-D-gluconate → NADPH + CO2 + D-Ribulose5-phosphate | stroma_0 | 1.1.1.351, 1.1.1.44 | Carubv10022193m or Carubv10007559m or Carubv10013557m | -

Subsystem: Pentose phosphate pathway